Pathway: Fatty acid metabolism - Rhizobium sp. ACO-34A
KEGG pathway rhia01212
Organism: Rhizobium sp. ACO-34A (Prokaryotes > Bacteria > Alphaproteobacteria > Rhizobium)
Projected from a reference pathway through KEGG orthologs, so not all of it need apply to this organism.
Only part of this genome's gene assignments is listed here.
Class: Pathway map

Fatty acid biosynthesis, elongation (module M00083, complete in this genome):
Step 1: Acetyl-[acyl-carrier protein] + Malonyl-[acyl-carrier protein] => Acetoacetyl-[acp]. Acetyl-[acyl-carrier protein] + Malonyl-[acyl-carrier protein] <=> Acetoacetyl-[acp] + CO2 + Acyl-carrier protein (R04355, EC 2.3.1.179). Catalysed by 3-oxoacyl-[acyl-carrier-protein] synthase II: ACO34A_08125, ACO34A_12000.
Step 2: Acetoacetyl-[acp] => (3R)-3-Hydroxybutanoyl-[acyl-carrier protein]. (3R)-3-Hydroxybutanoyl-[acyl-carrier protein] + NADP+ <=> Acetoacetyl-[acp] + NADPH + H+ (R04533, EC 1.1.1.100). Catalysed by 3-oxoacyl-[acyl-carrier protein] reductase: ACO34A_02650, ACO34A_07520, ACO34A_23240.
Step 3: (3R)-3-Hydroxybutanoyl-[acyl-carrier protein] => But-2-enoyl-[acyl-carrier protein]. Reaction R04428.
Step 4: But-2-enoyl-[acyl-carrier protein] => Butyryl-[acp]. Reaction R04429 or R04430.
Step 5: Butyryl-[acp] + Malonyl-[acyl-carrier protein] => 3-Oxohexanoyl-[acp]. Butyryl-[acp] + Malonyl-[acyl-carrier protein] <=> 3-Oxohexanoyl-[acp] + CO2 + Acyl-carrier protein (R04952, EC 2.3.1.179). Catalysed by 3-oxoacyl-[acyl-carrier-protein] synthase II: ACO34A_08125, ACO34A_12000.
Step 6: 3-Oxohexanoyl-[acp] => (3R)-3-Hydroxyhexanoyl-[acyl-carrier protein]. (3R)-3-Hydroxyhexanoyl-[acyl-carrier protein] + NADP+ <=> 3-Oxohexanoyl-[acp] + NADPH + H+ (R04953, EC 1.1.1.100). Catalysed by 3-oxoacyl-[acyl-carrier protein] reductase: ACO34A_02650, ACO34A_07520, ACO34A_23240.
Step 7: (3R)-3-Hydroxyhexanoyl-[acyl-carrier protein] => trans-Hex-2-enoyl-[acp]. Reaction R04954.
Step 8: trans-Hex-2-enoyl-[acp] => Hexanoyl-[acp]. Reaction R04955 or R04956.
Step 9: Hexanoyl-[acp] + Malonyl-[acyl-carrier protein] => 3-Oxooctanoyl-[acp]. Hexanoyl-[acp] + Malonyl-[acyl-carrier protein] <=> 3-Oxooctanoyl-[acp] + CO2 + Acyl-carrier protein (R04957, EC 2.3.1.179). Catalysed by 3-oxoacyl-[acyl-carrier-protein] synthase II: ACO34A_08125, ACO34A_12000.
Step 10: 3-Oxooctanoyl-[acp] => (3R)-3-Hydroxyoctanoyl-[acyl-carrier protein]. (3R)-3-Hydroxyoctanoyl-[acyl-carrier protein] + NADP+ <=> 3-Oxooctanoyl-[acp] + NADPH + H+ (R04536, EC 1.1.1.100). Catalysed by 3-oxoacyl-[acyl-carrier protein] reductase: ACO34A_02650, ACO34A_07520, ACO34A_23240.
Step 11: (3R)-3-Hydroxyoctanoyl-[acyl-carrier protein] => trans-Oct-2-enoyl-[acp]. Reaction R04537.
Step 12: trans-Oct-2-enoyl-[acp] => Octanoyl-[acp]. Reaction R04958 or R04959.
Step 13: Octanoyl-[acp] + Malonyl-[acyl-carrier protein] => 3-Oxodecanoyl-[acp]. Octanoyl-[acp] + Malonyl-[acyl-carrier protein] <=> 3-Oxodecanoyl-[acp] + CO2 + Acyl-carrier protein (R04960, EC 2.3.1.179). Catalysed by 3-oxoacyl-[acyl-carrier-protein] synthase II: ACO34A_08125, ACO34A_12000.
Step 14: 3-Oxodecanoyl-[acp] => (3R)-3-Hydroxydecanoyl-[acyl-carrier protein]. (3R)-3-Hydroxydecanoyl-[acyl-carrier protein] + NADP+ <=> 3-Oxodecanoyl-[acp] + NADPH (R04534, EC 1.1.1.100). Catalysed by 3-oxoacyl-[acyl-carrier protein] reductase: ACO34A_02650, ACO34A_07520, ACO34A_23240.
Step 15: (3R)-3-Hydroxydecanoyl-[acyl-carrier protein] => trans-Dec-2-enoyl-[acp]. Reaction R04535.
Step 16: trans-Dec-2-enoyl-[acp] => Decanoyl-[acp]. Reaction R04961 or R04962.
Step 17: Decanoyl-[acp] + Malonyl-[acyl-carrier protein] => 3-Oxododecanoyl-[acp]. Decanoyl-[acp] + Malonyl-[acyl-carrier protein] <=> 3-Oxododecanoyl-[acp] + CO2 + Acyl-carrier protein (R04963, EC 2.3.1.179). Catalysed by 3-oxoacyl-[acyl-carrier-protein] synthase II: ACO34A_08125, ACO34A_12000.
Step 18: 3-Oxododecanoyl-[acp] => (3R)-3-Hydroxydodecanoyl-[acyl-carrier protein]. (3R)-3-Hydroxydodecanoyl-[acyl-carrier protein] + NADP+ <=> 3-Oxododecanoyl-[acp] + NADPH + H+ (R04964, EC 1.1.1.100). Catalysed by 3-oxoacyl-[acyl-carrier protein] reductase: ACO34A_02650, ACO34A_07520, ACO34A_23240.
Step 19: (3R)-3-Hydroxydodecanoyl-[acyl-carrier protein] => trans-Dodec-2-enoyl-[acp]. Reaction R04965.
Step 20: trans-Dodec-2-enoyl-[acp] => Dodecanoyl-[acyl-carrier protein]. Reaction R04724 or R04725.
Step 21: Dodecanoyl-[acyl-carrier protein] + Malonyl-[acyl-carrier protein] => 3-Oxotetradecanoyl-[acp]. Dodecanoyl-[acyl-carrier protein] + Malonyl-[acyl-carrier protein] <=> 3-Oxotetradecanoyl-[acp] + CO2 + Acyl-carrier protein (R04726, EC 2.3.1.179). Catalysed by 3-oxoacyl-[acyl-carrier-protein] synthase II: ACO34A_08125, ACO34A_12000.
Step 22: 3-Oxotetradecanoyl-[acp] => (3R)-3-Hydroxytetradecanoyl-[acyl-carrier protein]. (3R)-3-Hydroxytetradecanoyl-[acyl-carrier protein] + NADP+ <=> 3-Oxotetradecanoyl-[acp] + NADPH + H+ (R04566, EC 1.1.1.100). Catalysed by 3-oxoacyl-[acyl-carrier protein] reductase: ACO34A_02650, ACO34A_07520, ACO34A_23240.
Step 23: (3R)-3-Hydroxytetradecanoyl-[acyl-carrier protein] => trans-Tetradec-2-enoyl-[acp]. Reaction R04568.
Step 24: trans-Tetradec-2-enoyl-[acp] => Tetradecanoyl-[acp]. Reaction R04966 or R04967.
Step 25: Tetradecanoyl-[acp] + Malonyl-[acyl-carrier protein] => 3-Oxohexadecanoyl-[acp]. Tetradecanoyl-[acp] + Malonyl-[acyl-carrier protein] <=> 3-Oxohexadecanoyl-[acp] + CO2 + Acyl-carrier protein (R04968, EC 2.3.1.179). Catalysed by 3-oxoacyl-[acyl-carrier-protein] synthase II: ACO34A_08125, ACO34A_12000.
Step 26: 3-Oxohexadecanoyl-[acp] => (3R)-3-Hydroxypalmitoyl-[acyl-carrier protein]. (3R)-3-Hydroxypalmitoyl-[acyl-carrier protein] + NADP+ <=> 3-Oxohexadecanoyl-[acp] + NADPH + H+ (R04543, EC 1.1.1.100). Catalysed by 3-oxoacyl-[acyl-carrier protein] reductase: ACO34A_02650, ACO34A_07520, ACO34A_23240.
Step 27: (3R)-3-Hydroxypalmitoyl-[acyl-carrier protein] => trans-Hexadec-2-enoyl-[acp]. Reaction R04544.
Step 28: trans-Hexadec-2-enoyl-[acp] => Hexadecanoyl-[acp]. Reaction R04969 or R04970.

Further reactions:
- 3-Oxohexanoyl-CoA <=> Butanoyl-CoA + Acetyl-CoA. Acetyl-CoA + Butanoyl-CoA <=> CoA + 3-Oxohexanoyl-CoA (R01177, EC 2.3.1.9). Catalysed by acetyl-CoA C-acetyltransferase: ACO34A_29325.
- Acetoacetyl-CoA <=> Acetyl-CoA. 2 Acetyl-CoA <=> CoA + Acetoacetyl-CoA (R00238, EC 2.3.1.9). Catalysed by acetyl-CoA C-acetyltransferase: ACO34A_29325.
- Hexadecanoyl-[acp] => 3-Oxostearoyl-[acp]. Hexadecanoyl-[acp] + Malonyl-[acyl-carrier protein] <=> 3-Oxostearoyl-[acp] + Acyl-carrier protein + CO2 (R07762, EC 2.3.1.179). Catalysed by 3-oxoacyl-[acyl-carrier-protein] synthase II: ACO34A_08125, ACO34A_12000.
- 3-Oxostearoyl-[acp] => (3R)-3-Hydroxyoctadecanoyl-[acyl-carrier protein]. 3-Oxostearoyl-[acp] + NADPH + H+ <=> (3R)-3-Hydroxyoctadecanoyl-[acyl-carrier protein] + NADP+ (R07763, EC 1.1.1.100). Catalysed by 3-oxoacyl-[acyl-carrier protein] reductase: ACO34A_02650, ACO34A_07520, ACO34A_23240.

Modules complete in this genome:
- Fatty acid biosynthesis, elongation (M00083)
